Metabolic pathways - Shewanella pealeana (part 3 of 9)
KEGG pathway spl01100
Organism: Shewanella pealeana (Prokaryotes > Bacteria > other Gammaproteobacteria > Shewanella)
Projected from a reference pathway through KEGG orthologs, so not all of it need apply to this organism.

Thiamine biosynthesis, prokaryotes, AIR (+ DXP/tyrosine) => TMP/TPP (module M00127, complete in this genome):
1) Sulfur-carrier protein <=> Adenylyl-[sulfur-carrier protein]. Sulfur-carrier protein + ATP <=> Adenylyl-[sulfur-carrier protein] + Diphosphate (R07459, EC 2.7.7.73). Catalysed by sulfur carrier protein ThiS adenylyltransferase: Spea_2381.
2) Adenylyl-[sulfur-carrier protein] <=> Thiocarboxy-[sulfur-carrier protein]. [Enzyme]-S-sulfanylcysteine + Adenylyl-[sulfur-carrier protein] + Reduced acceptor <=> AMP + Thiocarboxy-[sulfur-carrier protein] + [Enzyme]-cysteine + Acceptor (R07461, EC 2.8.1.4). Catalysed by tRNA uracil 4-sulfurtransferase: Spea_2986.
3) New starting compound: L-Tyrosine <=> Iminoglycine. L-Tyrosine + S-Adenosyl-L-methionine + Reduced acceptor <=> Iminoglycine + 4-Cresol + 5'-Deoxyadenosine + L-Methionine + Acceptor (R10246, EC 4.1.99.19). Catalysed by 2-iminoacetate synthase: Spea_2378.
4) 1-Deoxy-D-xylulose 5-phosphate + Iminoglycine + Thiocarboxy-[sulfur-carrier protein] <=> 2-[(2R,5Z)-2-Carboxy-4-methylthiazol-5(2H)-ylidene]ethyl phosphate. 1-Deoxy-D-xylulose 5-phosphate + Iminoglycine + Thiocarboxy-[sulfur-carrier protein] <=> 2-[(2R,5Z)-2-Carboxy-4-methylthiazol-5(2H)-ylidene]ethyl phosphate + Sulfur-carrier protein + 2 H2O (R10247, EC 2.8.1.10). Catalysed by thiazole synthase: Spea_2379.
5) 2-[(2R,5Z)-2-Carboxy-4-methylthiazol-5(2H)-ylidene]ethyl phosphate <=> 2-(2-Carboxy-4-methylthiazol-5-yl)ethyl phosphate. Reaction R09977. No gene is listed for this step.
6) New starting compound: Aminoimidazole ribotide <=> 4-Amino-2-methyl-5-(phosphooxymethyl)pyrimidine. Aminoimidazole ribotide + S-Adenosyl-L-methionine <=> 4-Amino-2-methyl-5-(phosphooxymethyl)pyrimidine + 5'-Deoxyadenosine + L-Methionine + Formate + CO (R03472, EC 4.1.99.17). Catalysed by phosphomethylpyrimidine synthase: Spea_2383.
7) 4-Amino-2-methyl-5-(phosphooxymethyl)pyrimidine <=> 4-Amino-5-hydroxymethyl-2-methylpyrimidine diphosphate. ATP + 4-Amino-2-methyl-5-(phosphooxymethyl)pyrimidine <=> ADP + 4-Amino-5-hydroxymethyl-2-methylpyrimidine diphosphate (R04509, EC 2.7.4.7). Catalysed by hydroxymethylpyrimidine kinase / phosphomethylpyrimidine kinase / thiamine-phosphate diphosphorylase: Spea_2382.
8) 4-Amino-5-hydroxymethyl-2-methylpyrimidine diphosphate + 2-(2-Carboxy-4-methylthiazol-5-yl)ethyl phosphate <=> Thiamin monophosphate. 4-Amino-5-hydroxymethyl-2-methylpyrimidine diphosphate + 2-(2-Carboxy-4-methylthiazol-5-yl)ethyl phosphate <=> Thiamin monophosphate + Diphosphate + CO2 (R10712, EC 2.5.1.3). Catalysed by hydroxymethylpyrimidine kinase / phosphomethylpyrimidine kinase / thiamine-phosphate diphosphorylase: Spea_2382.
9) Thiamin monophosphate <=> Thiamin diphosphate. ATP + Thiamin monophosphate <=> ADP + Thiamin diphosphate (R00617, EC 2.7.4.16). Catalysed by thiamine-monophosphate kinase: Spea_1167.

Deoxyribonucleotide biosynthesis, ADP/GDP/CDP/UDP => dATP/dGTP/dCTP/dUTP (module M00053, complete in this genome):
1) ADP <=> dADP. dADP + Thioredoxin disulfide + H2O <=> Thioredoxin + ADP (R02017, EC 1.17.4.1). Catalysed by ribonucleoside-diphosphate reductase alpha chain: Spea_2064; ribonucleoside-diphosphate reductase beta chain: Spea_2063.
2) dADP <=> dATP. ATP + dADP <=> ADP + dATP (R01137, EC 2.7.4.6). Catalysed by nucleoside-diphosphate kinase: Spea_1498.
3) New starting compound: GDP <=> dGDP. dGDP + Thioredoxin disulfide + H2O <=> GDP + Thioredoxin (R02019, EC 1.17.4.1). Catalysed by ribonucleoside-diphosphate reductase alpha chain: Spea_2064; ribonucleoside-diphosphate reductase beta chain: Spea_2063.
4) dGDP <=> dGTP. ATP + dGDP <=> ADP + dGTP (R01857, EC 2.7.4.6). Catalysed by nucleoside-diphosphate kinase: Spea_1498.
5) New starting compound: CDP <=> dCDP. dCDP + Thioredoxin disulfide + H2O <=> Thioredoxin + CDP (R02024, EC 1.17.4.1). Catalysed by ribonucleoside-diphosphate reductase alpha chain: Spea_2064; ribonucleoside-diphosphate reductase beta chain: Spea_2063.
6) dCDP <=> dCTP. ATP + dCDP <=> ADP + dCTP (R02326, EC 2.7.4.6). Catalysed by nucleoside-diphosphate kinase: Spea_1498.
7) New starting compound: UDP <=> dUDP. dUDP + Thioredoxin disulfide + H2O <=> Thioredoxin + UDP (R02018, EC 1.17.4.1). Catalysed by ribonucleoside-diphosphate reductase alpha chain: Spea_2064; ribonucleoside-diphosphate reductase beta chain: Spea_2063.
8) dUDP <=> dUTP. ATP + dUDP <=> ADP + dUTP (R02331, EC 2.7.4.6). Catalysed by nucleoside-diphosphate kinase: Spea_1498.

Gluconeogenesis, oxaloacetate => fructose-6P (module M00003, complete in this genome):
1) Oxaloacetate <=> Phosphoenolpyruvate. ATP + Oxaloacetate <=> ADP + Phosphoenolpyruvate + CO2 (R00341, EC 4.1.1.49). Catalysed by phosphoenolpyruvate carboxykinase (ATP): Spea_0140.
2) Phosphoenolpyruvate <=> 2-Phospho-D-glycerate. 2-Phospho-D-glycerate <=> Phosphoenolpyruvate + H2O (R00658, EC 4.2.1.11). Catalysed by enolase 1/2/3: Spea_1185.
3) 2-Phospho-D-glycerate <=> 3-Phospho-D-glycerate (R01518, EC 5.4.2.12). Catalysed by 2,3-bisphosphoglycerate-independent phosphoglycerate mutase: Spea_4217.
4) 3-Phospho-D-glycerate <=> 3-Phospho-D-glyceroyl phosphate. ATP + 3-Phospho-D-glycerate <=> ADP + 3-Phospho-D-glyceroyl phosphate (R01512, EC 2.7.2.3). Catalysed by phosphoglycerate kinase: Spea_0790.
5) 3-Phospho-D-glyceroyl phosphate <=> D-Glyceraldehyde 3-phosphate. D-Glyceraldehyde 3-phosphate + Orthophosphate + NAD+ <=> 3-Phospho-D-glyceroyl phosphate + NADH + H+ (R01061, EC 1.2.1.12). Catalysed by glyceraldehyde 3-phosphate dehydrogenase (phosphorylating): Spea_2104, Spea_2106.
6) D-Glyceraldehyde 3-phosphate <=> Glycerone phosphate (R01015, EC 5.3.1.1). Catalysed by triosephosphate isomerase (TIM): Spea_3064.
7) Glycerone phosphate + D-Glyceraldehyde 3-phosphate <=> D-Fructose 1,6-bisphosphate. D-Fructose 1,6-bisphosphate <=> Glycerone phosphate + D-Glyceraldehyde 3-phosphate (R01068, EC 4.1.2.13). Catalysed by fructose-bisphosphate aldolase, class II: Spea_0791.
8) D-Fructose 1,6-bisphosphate <=> D-Fructose 6-phosphate. D-Fructose 1,6-bisphosphate + H2O <=> D-Fructose 6-phosphate + Orthophosphate (R00762, EC 3.1.3.11). Catalysed by fructose-1,6-bisphosphatase I: Spea_0731.

Ubiquinone biosynthesis, O2-independent, prokaryotes, chorismate (+ polyprenyl-PP) => ubiquinol (module M00989, complete in this genome):
1) Chorismate <=> 4-Hydroxybenzoate. Reaction R01302 (Spea_4148), as in step 1 of module M00117.
2) 4-Hydroxybenzoate + all-trans-Polyprenyl diphosphate <=> 4-Hydroxy-3-polyprenylbenzoate. Reaction R05000 (Spea_0469), as in step 2 of module M00117.
3) 4-Hydroxy-3-polyprenylbenzoate <=> 2-Polyprenylphenol. Reaction R04985 (Spea_0521, Spea_0687), as in step 3 of module M00117.
4) 2-Polyprenylphenol <=> 2-Polyprenyl-6-hydroxyphenol. 2-Polyprenylphenol + Prephenate + Acceptor <=> 2-Polyprenyl-6-hydroxyphenol + Phenylpyruvate + CO2 + Reduced acceptor (R13439, EC 1.97.1.15). Catalysed by 2-(all-trans-polyprenyl)phenol 6-hydroxylase (prephenate) UbiU: Spea_3019; 2-(all-trans-polyprenyl)phenol 6-hydroxylase (prephenate) UbiV: Spea_3020.
5) 2-Polyprenyl-6-hydroxyphenol <=> 2-Polyprenyl-6-methoxyphenol. Reaction R08769 (Spea_2066), as in step 5 of module M00117.
6) 2-Polyprenyl-6-methoxyphenol <=> 2-Methoxy-6-all-trans-polyprenyl-1,4-benzoquinol. 2-Polyprenyl-6-methoxyphenol + Prephenate + Acceptor <=> 2-Methoxy-6-all-trans-polyprenyl-1,4-benzoquinol + Phenylpyruvate + CO2 + Reduced acceptor (R13440, EC 1.97.1.15). Catalysed by 2-(all-trans-polyprenyl)phenol 6-hydroxylase (prephenate) UbiU: Spea_3019; 2-(all-trans-polyprenyl)phenol 6-hydroxylase (prephenate) UbiV: Spea_3020.
7) 2-Methoxy-6-all-trans-polyprenyl-1,4-benzoquinol <=> 5-Methoxy-2-methyl-3-(all-trans-polyprenyl)benzene-1,4-diol. Reaction R09737 (Spea_3792), as in step 7 of module M00117.
8) 5-Methoxy-2-methyl-3-(all-trans-polyprenyl)benzene-1,4-diol <=> 3-Demethylubiquinol. 5-Methoxy-2-methyl-3-(all-trans-polyprenyl)benzene-1,4-diol + Prephenate + Acceptor <=> 3-Demethylubiquinol + Phenylpyruvate + CO2 + Reduced acceptor (R13441, EC 1.97.1.15). Catalysed by 2-(all-trans-polyprenyl)phenol 6-hydroxylase (prephenate) UbiU: Spea_3019; 2-(all-trans-polyprenyl)phenol 6-hydroxylase (prephenate) UbiV: Spea_3020.
9) 3-Demethylubiquinol <=> Ubiquinol. Reaction R12657 (Spea_2066), as in step 9 of module M00117.

Methylcitrate cycle (module M00982, complete in this genome):
1) Oxaloacetate + Propanoyl-CoA <=> 2-Methylcitrate. 2-Methylcitrate + CoA <=> Propanoyl-CoA + Oxaloacetate + H2O (R00931, EC 2.3.3.5). Catalysed by 2-methylcitrate synthase: Spea_2321.
2) 2-Methylcitrate <=> 2-Methyl-trans-aconitate. 2-Methylcitrate <=> 2-Methyl-trans-aconitate + H2O (R11263, EC 4.2.1.117). Catalysed by 2-methylcitrate dehydratase (2-methyl-trans-aconitate forming): Spea_2320.
3) 2-Methyl-trans-aconitate <=> (Z)-But-2-ene-1,2,3-tricarboxylate (R11264, EC 5.3.3.-). Catalysed by 2-methylaconitate isomerase: Spea_2319.
4) (Z)-But-2-ene-1,2,3-tricarboxylate <=> (2S,3R)-3-Hydroxybutane-1,2,3-tricarboxylate. (2S,3R)-3-Hydroxybutane-1,2,3-tricarboxylate <=> (Z)-But-2-ene-1,2,3-tricarboxylate + H2O (R04425, EC 4.2.1.99). Catalysed by aconitate hydratase 2 / 2-methylisocitrate dehydratase: Spea_0425.
5) (2S,3R)-3-Hydroxybutane-1,2,3-tricarboxylate <=> Succinate. (2S,3R)-3-Hydroxybutane-1,2,3-tricarboxylate <=> Pyruvate + Succinate (R00409, EC 4.1.3.30). Catalysed by isocitrate/methylisocitrate lyase: Spea_2041; methylisocitrate lyase: Spea_2322.
6) Succinate <=> Fumarate. Reaction R02164 (Spea_0394, Spea_1786, Spea_1787, Spea_1784, Spea_1785, Spea_0395, Spea_0392, Spea_0393), as in step 8 of module M00009.
7) Fumarate <=> (S)-Malate. Reaction R01082 (Spea_2038), as in step 9 of module M00009.
8) (S)-Malate <=> Oxaloacetate. Reaction R00342 (Spea_0850), as in step 10 of module M00009.

Shikimate pathway, phosphoenolpyruvate + erythrose-4P => chorismate (module M00022, complete in this genome):
1) Phosphoenolpyruvate + D-Erythrose 4-phosphate <=> 2-Dehydro-3-deoxy-D-arabino-heptonate 7-phosphate. Phosphoenolpyruvate + D-Erythrose 4-phosphate + H2O <=> 2-Dehydro-3-deoxy-D-arabino-heptonate 7-phosphate + Orthophosphate (R01826, EC 2.5.1.54). Catalysed by 3-deoxy-7-phosphoheptulonate synthase: Spea_0837, Spea_1053, Spea_2551.
2) 2-Dehydro-3-deoxy-D-arabino-heptonate 7-phosphate <=> 3-Dehydroquinate. 2-Dehydro-3-deoxy-D-arabino-heptonate 7-phosphate <=> 3-Dehydroquinate + Orthophosphate (R03083, EC 4.2.3.4). Catalysed by 3-dehydroquinate synthase: Spea_0239.
3) 3-Dehydroquinate <=> 3-Dehydroshikimate. 3-Dehydroquinate <=> 3-Dehydroshikimate + H2O (R03084, EC 4.2.1.10). Catalysed by 3-dehydroquinate dehydratase II: Spea_0534.
4) 3-Dehydroshikimate <=> Shikimate. Shikimate + NADP+ <=> 3-Dehydroshikimate + NADPH + H+ (R02413, EC 1.1.1.25). Catalysed by shikimate dehydrogenase: Spea_0040.
5) Shikimate <=> Shikimate 3-phosphate. ATP + Shikimate <=> ADP + Shikimate 3-phosphate (R02412, EC 2.7.1.71). Catalysed by shikimate kinase: Spea_0238.
6) Shikimate 3-phosphate <=> 5-O-(1-Carboxyvinyl)-3-phosphoshikimate. Phosphoenolpyruvate + Shikimate 3-phosphate <=> Orthophosphate + 5-O-(1-Carboxyvinyl)-3-phosphoshikimate (R03460, EC 2.5.1.19). Catalysed by 3-phosphoshikimate 1-carboxyvinyltransferase: Spea_2071.
7) 5-O-(1-Carboxyvinyl)-3-phosphoshikimate <=> Chorismate. 5-O-(1-Carboxyvinyl)-3-phosphoshikimate <=> Chorismate + Orthophosphate (R01714, EC 4.2.3.5). Catalysed by chorismate synthase: Spea_2588.

Pyridoxal phosphate biosynthesis, erythrose-4P => pyridoxal-P (module M00124, complete in this genome):
1) D-Erythrose 4-phosphate <=> 4-Phospho-D-erythronate. D-Erythrose 4-phosphate + NAD+ + H2O <=> 4-Phospho-D-erythronate + NADH + H+ (R01825, EC 1.2.1.72). Catalysed by D-erythrose 4-phosphate dehydrogenase: Spea_0789.
2) 4-Phospho-D-erythronate <=> 2-Oxo-3-hydroxy-4-phosphobutanoate. 4-Phospho-D-erythronate + NAD+ <=> 2-Oxo-3-hydroxy-4-phosphobutanoate + NADH + H+ (R04210, EC 1.1.1.290). Catalysed by erythronate-4-phosphate dehydrogenase: Spea_1612.
3) 2-Oxo-3-hydroxy-4-phosphobutanoate <=> O-Phospho-4-hydroxy-L-threonine. O-Phospho-4-hydroxy-L-threonine + 2-Oxoglutarate <=> 2-Oxo-3-hydroxy-4-phosphobutanoate + L-Glutamate (R05085, EC 2.6.1.52). Catalysed by phosphoserine aminotransferase: Spea_2069.
4) O-Phospho-4-hydroxy-L-threonine <=> 2-Amino-3-oxo-4-phosphonooxybutyrate. O-Phospho-4-hydroxy-L-threonine + NAD+ <=> 2-Amino-3-oxo-4-phosphonooxybutyrate + NADH + H+ (R05681, EC 1.1.1.262). Catalysed by 4-hydroxythreonine-4-phosphate dehydrogenase: Spea_0863.
5) 2-Amino-3-oxo-4-phosphonooxybutyrate <=> 3-Amino-2-oxopropyl phosphate. 2-Amino-3-oxo-4-phosphonooxybutyrate <=> 3-Amino-2-oxopropyl phosphate + CO2 (R07406, EC 1.1.1.262). Catalysed by 4-hydroxythreonine-4-phosphate dehydrogenase: Spea_0863.
6) 3-Amino-2-oxopropyl phosphate <=> Pyridoxine phosphate. 3-Amino-2-oxopropyl phosphate + 1-Deoxy-D-xylulose 5-phosphate <=> Pyridoxine phosphate + Orthophosphate + 2 H2O (R05838, EC 2.6.99.2). Catalysed by pyridoxine 5-phosphate synthase: Spea_1040.
7) Pyridoxine phosphate <=> Pyridoxal phosphate. Pyridoxine phosphate + Oxygen <=> Hydrogen peroxide + Pyridoxal phosphate (R00278, EC 1.4.3.5). Catalysed by pyridoxamine 5'-phosphate oxidase: Spea_2477.

UDP-MurNAc biosynthesis, Fru-6P => UDP-MurNAc (module M00995, complete in this genome):
1) D-Fructose 6-phosphate <=> D-Glucosamine 6-phosphate. L-Glutamine + D-Fructose 6-phosphate <=> L-Glutamate + D-Glucosamine 6-phosphate (R00768, EC 2.6.1.16). Catalysed by glutamine---fructose-6-phosphate transaminase (isomerizing): Spea_4234.
2) D-Glucosamine 6-phosphate <=> alpha-D-Glucosamine 1-phosphate. alpha-D-Glucosamine 1-phosphate <=> D-Glucosamine 6-phosphate (R02060, EC 5.4.2.10). Catalysed by phosphoglucosamine mutase: Spea_3065.
3) alpha-D-Glucosamine 1-phosphate <=> N-Acetyl-alpha-D-glucosamine 1-phosphate. Acetyl-CoA + alpha-D-Glucosamine 1-phosphate <=> CoA + N-Acetyl-alpha-D-glucosamine 1-phosphate (R05332, EC 2.3.1.157). Catalysed by bifunctional UDP-N-acetylglucosamine pyrophosphorylase / glucosamine-1-phosphate N-acetyltransferase: Spea_4237.
4) N-Acetyl-alpha-D-glucosamine 1-phosphate <=> UDP-N-acetyl-alpha-D-glucosamine. UTP + N-Acetyl-alpha-D-glucosamine 1-phosphate <=> Diphosphate + UDP-N-acetyl-alpha-D-glucosamine (R00416, EC 2.7.7.23). Catalysed by bifunctional UDP-N-acetylglucosamine pyrophosphorylase / glucosamine-1-phosphate N-acetyltransferase: Spea_4237.
5) UDP-N-acetyl-alpha-D-glucosamine <=> UDP-N-acetyl-3-(1-carboxyvinyl)-D-glucosamine. Phosphoenolpyruvate + UDP-N-acetyl-alpha-D-glucosamine <=> UDP-N-acetyl-3-(1-carboxyvinyl)-D-glucosamine + Orthophosphate (R00660, EC 2.5.1.7). Catalysed by UDP-N-acetylglucosamine 1-carboxyvinyltransferase: Spea_3603.
6) UDP-N-acetyl-3-(1-carboxyvinyl)-D-glucosamine <=> UDP-N-acetylmuramate. UDP-N-acetylmuramate + NAD+ <=> UDP-N-acetyl-3-(1-carboxyvinyl)-D-glucosamine + NADH + H+ (R03191, EC 1.3.1.98). Catalysed by UDP-N-acetylmuramate dehydrogenase: Spea_0167. Alternatively: UDP-N-acetylmuramate + NADP+ <=> UDP-N-acetyl-3-(1-carboxyvinyl)-D-glucosamine + NADPH + H+ (R03192, EC 1.3.1.98). Catalysed by UDP-N-acetylmuramate dehydrogenase: Spea_0167.

Tryptophan biosynthesis, chorismate => tryptophan (module M00023, complete in this genome):
1) Chorismate <=> Anthranilate. Chorismate + Ammonia <=> Anthranilate + Pyruvate + H2O (R00985, EC 4.1.3.27). Catalysed by anthranilate synthase component I: Spea_1590; anthranilate synthase component II: Spea_1589. Alternatively: Chorismate + L-Glutamine <=> Anthranilate + Pyruvate + L-Glutamate (R00986, EC 4.1.3.27). Catalysed by anthranilate synthase component I: Spea_1590; anthranilate synthase component II: Spea_1589.
2) Anthranilate <=> N-(5-Phospho-D-ribosyl)anthranilate. N-(5-Phospho-D-ribosyl)anthranilate + Diphosphate <=> Anthranilate + 5-Phospho-alpha-D-ribose 1-diphosphate (R01073, EC 2.4.2.18). Catalysed by anthranilate phosphoribosyltransferase: Spea_1588.
3) N-(5-Phospho-D-ribosyl)anthranilate <=> 1-(2-Carboxyphenylamino)-1-deoxy-D-ribulose 5-phosphate (R03509, EC 5.3.1.24). Catalysed by indole-3-glycerol phosphate synthase / phosphoribosylanthranilate isomerase: Spea_1587.
4) 1-(2-Carboxyphenylamino)-1-deoxy-D-ribulose 5-phosphate <=> Indoleglycerol phosphate. 1-(2-Carboxyphenylamino)-1-deoxy-D-ribulose 5-phosphate <=> Indoleglycerol phosphate + CO2 + H2O (R03508, EC 4.1.1.48). Catalysed by indole-3-glycerol phosphate synthase / phosphoribosylanthranilate isomerase: Spea_1587.
5) Indoleglycerol phosphate <=> L-Tryptophan. L-Serine + Indoleglycerol phosphate <=> L-Tryptophan + D-Glyceraldehyde 3-phosphate + H2O (R02722, EC 4.2.1.20). Catalysed by tryptophan synthase alpha chain: Spea_1585; tryptophan synthase beta chain: Spea_1586.

Glyoxylate cycle (module M00012, complete in this genome):
1) Acetyl-CoA + Oxaloacetate <=> Citrate. Reaction R00351 (Spea_1783, Spea_2321), as in step 1 of module M00009.
2) Citrate <=> cis-Aconitate. Reaction R01325 (Spea_0425), as in step 2 of module M00009.
3) cis-Aconitate <=> Isocitrate. Reaction R01900 (Spea_0425), as in step 2 of module M00009.
4) Isocitrate <=> Glyoxylate. Isocitrate <=> Succinate + Glyoxylate (R00479, EC 4.1.3.1). Catalysed by isocitrate/methylisocitrate lyase: Spea_2041.
5) Acetyl-CoA + Glyoxylate <=> (S)-Malate. (S)-Malate + CoA <=> Acetyl-CoA + H2O + Glyoxylate (R00472, EC 2.3.3.9). Catalysed by malate synthase: Spea_1290, Spea_2043.
6) (S)-Malate <=> Oxaloacetate. Reaction R00342 (Spea_0850), as in step 10 of module M00009.

Pyrimidine deoxyribonucleotide biosynthesis, UDP => dTTP (module M00938, complete in this genome):
1) UDP <=> dUDP. Reaction R02018 (Spea_2064, Spea_2063), as in step 7 of module M00053.
2) dUDP <=> dUTP. Reaction R02331 (Spea_1498), as in step 8 of module M00053.
3) dUTP <=> dUMP. dUTP + H2O <=> dUMP + Diphosphate (R02100, EC 3.6.1.23). Catalysed by dUTP diphosphatase: Spea_3839.
4) dUMP <=> dTMP. dUMP + 5,10-Methylenetetrahydrofolate <=> Dihydrofolate + dTMP (R02101, EC 2.1.1.45). Catalysed by thymidylate synthase: Spea_1024.
5) dTMP <=> dTDP. ATP + dTMP <=> ADP + dTDP (R02094, EC 2.7.4.9). Catalysed by dTMP kinase: Spea_1923.
6) dTDP <=> dTTP. ATP + dTDP <=> ADP + dTTP (R02093, EC 2.7.4.6). Catalysed by nucleoside-diphosphate kinase: Spea_1498.

Ornithine biosynthesis, glutamate => ornithine (module M00028, complete in this genome):
1) L-Glutamate <=> N-Acetyl-L-glutamate. Acetyl-CoA + L-Glutamate <=> CoA + N-Acetyl-L-glutamate (R00259, EC 2.3.1.1). Catalysed by amino-acid N-acetyltransferase: Spea_3834.
2) N-Acetyl-L-glutamate <=> N-Acetyl-L-glutamate 5-phosphate. ATP + N-Acetyl-L-glutamate <=> ADP + N-Acetyl-L-glutamate 5-phosphate (R02649, EC 2.7.2.8). Catalysed by acetylglutamate kinase: Spea_0228.
3) N-Acetyl-L-glutamate 5-phosphate <=> N-Acetyl-L-glutamate 5-semialdehyde. N-Acetyl-L-glutamate 5-semialdehyde + Orthophosphate + NADP+ <=> N-Acetyl-L-glutamate 5-phosphate + NADPH + H+ (R03443, EC 1.2.1.38). Catalysed by N-acetyl-gamma-glutamyl-phosphate reductase: Spea_0227.
4) N-Acetyl-L-glutamate 5-semialdehyde <=> N-Acetylornithine. N-Acetylornithine + 2-Oxoglutarate <=> N-Acetyl-L-glutamate 5-semialdehyde + L-Glutamate (R02283, EC 2.6.1.11). Catalysed by acetylornithine/N-succinyldiaminopimelate aminotransferase: Spea_3516.
5) N-Acetylornithine <=> L-Ornithine. N-Acetylornithine + H2O <=> Acetate + L-Ornithine (R00669, EC 3.5.1.16). Catalysed by acetylornithine deacetylase: Spea_0226.

Guanine ribonucleotide biosynthesis, IMP => GDP,GTP (module M00050, complete in this genome):
1) IMP <=> Xanthosine 5'-phosphate. IMP + NAD+ + H2O <=> Xanthosine 5'-phosphate + NADH + H+ (R01130, EC 1.1.1.205). Catalysed by IMP dehydrogenase: Spea_1313.
2) Xanthosine 5'-phosphate <=> GMP. ATP + Xanthosine 5'-phosphate + Ammonia <=> AMP + Diphosphate + GMP (R01230, EC 6.3.5.2). Catalysed by GMP synthase (glutamine-hydrolysing): Spea_1314. Alternatively: ATP + Xanthosine 5'-phosphate + L-Glutamine + H2O <=> AMP + Diphosphate + GMP + L-Glutamate (R01231, EC 6.3.5.2). Catalysed by GMP synthase (glutamine-hydrolysing): Spea_1314.
3) GMP <=> GDP. ATP + GMP <=> ADP + GDP (R00332, EC 2.7.4.8). Catalysed by guanylate kinase: Spea_3877.
4) GDP <=> GTP. ATP + GDP <=> ADP + GTP (R00330, EC 2.7.4.6). Catalysed by nucleoside-diphosphate kinase: Spea_1498.

Pyrimidine ribonucleotide biosynthesis, UMP => UDP/UTP,CDP/CTP (module M00052, complete in this genome):
1) UMP <=> UDP. ATP + UMP <=> ADP + UDP (R00158, EC 2.7.4.22). Catalysed by uridylate kinase: Spea_2883.
2) UDP <=> UTP. ATP + UDP <=> ADP + UTP (R00156, EC 2.7.4.6). Catalysed by nucleoside-diphosphate kinase: Spea_1498.
3) UTP <=> CTP. ATP + UTP + Ammonia <=> ADP + Orthophosphate + CTP (R00571, EC 6.3.4.2). Catalysed by CTP synthase: Spea_1184. Alternatively: ATP + UTP + L-Glutamine + H2O <=> ADP + Orthophosphate + CTP + L-Glutamate (R00573, EC 6.3.4.2). Catalysed by CTP synthase: Spea_1184.
4) CTP <=> CDP. ATP + CDP <=> ADP + CTP (R00570, EC 2.7.4.6). Catalysed by nucleoside-diphosphate kinase: Spea_1498.

Tyrosine degradation, tyrosine => homogentisate (module M00044, complete in this genome):
1) L-Tyrosine <=> 3-(4-Hydroxyphenyl)pyruvate. L-Tyrosine + 2-Oxoglutarate <=> 3-(4-Hydroxyphenyl)pyruvate + L-Glutamate (R00734, EC 2.6.1.1, 2.6.1.57, 2.6.1.9). Catalysed by aspartate aminotransferase: Spea_2070; histidinol-phosphate aminotransferase: Spea_2458, Spea_3654; aromatic-amino-acid transaminase: Spea_2228.
2) 3-(4-Hydroxyphenyl)pyruvate <=> Homogentisate. 3-(4-Hydroxyphenyl)pyruvate + Oxygen <=> Homogentisate + CO2 (R02521, EC 1.13.11.27). Catalysed by 4-hydroxyphenylpyruvate dioxygenase: Spea_1873.
3) Homogentisate <=> 4-Maleylacetoacetate. Homogentisate + Oxygen <=> 4-Maleylacetoacetate (R02519, EC 1.13.11.5). Catalysed by homogentisate 1,2-dioxygenase: Spea_1874.
4) 4-Maleylacetoacetate <=> 4-Fumarylacetoacetate (R03181, EC 5.2.1.2). Catalysed by maleylacetoacetate isomerase: Spea_1452.
5) 4-Fumarylacetoacetate <=> Acetoacetate + Fumarate. Acetoacetate + Fumarate <=> 4-Fumarylacetoacetate + H2O (R01364, EC 3.7.1.2). Catalysed by fumarylacetoacetate (FAA) hydrolase: Spea_1451.

NAD biosynthesis, aspartate => quinolinate => NAD (module M00115, complete in this genome):
1) L-Aspartate <=> Iminoaspartate. L-Aspartate + Oxygen <=> Iminoaspartate + Hydrogen peroxide (R00481, EC 1.4.3.16). Catalysed by L-aspartate oxidase: Spea_1030.
2) Iminoaspartate <=> Quinolinate. Quinolinate + 2 H2O + Orthophosphate <=> Iminoaspartate + Glycerone phosphate (R04292, EC 2.5.1.72). Catalysed by quinolinate synthase: Spea_2243.
3) Quinolinate <=> Nicotinate D-ribonucleotide. Nicotinate D-ribonucleotide + Diphosphate + CO2 <=> Quinolinate + 5-Phospho-alpha-D-ribose 1-diphosphate (R03348, EC 2.4.2.19). Catalysed by nicotinate-nucleotide pyrophosphorylase (carboxylating): Spea_0415.
4) Nicotinate D-ribonucleotide <=> Deamino-NAD+. ATP + Nicotinate D-ribonucleotide <=> Diphosphate + Deamino-NAD+ (R03005, EC 2.7.7.18). Catalysed by nicotinate-nucleotide adenylyltransferase: Spea_3146.
5) Deamino-NAD+ <=> NAD+. ATP + Deamino-NAD+ + Ammonia <=> AMP + Diphosphate + NAD+ (R00189, EC 6.3.1.5). Catalysed by NAD+ synthase: Spea_1758.

Coenzyme A biosynthesis, pantothenate => CoA (module M00120, complete in this genome):
1) Pantothenate <=> D-4'-Phosphopantothenate. ATP + Pantothenate <=> ADP + D-4'-Phosphopantothenate (R03018, EC 2.7.1.33). Catalysed by type I pantothenate kinase: Spea_0169.
2) D-4'-Phosphopantothenate <=> (R)-4'-Phosphopantothenoyl-L-cysteine. CTP + D-4'-Phosphopantothenate + L-Cysteine <=> CMP + Diphosphate + (R)-4'-Phosphopantothenoyl-L-cysteine (R04231, EC 6.3.2.5). Catalysed by phosphopantothenoylcysteine decarboxylase / phosphopantothenate---cysteine ligase: Spea_3838.
3) (R)-4'-Phosphopantothenoyl-L-cysteine <=> Pantetheine 4'-phosphate. (R)-4'-Phosphopantothenoyl-L-cysteine <=> Pantetheine 4'-phosphate + CO2 (R03269, EC 4.1.1.36). Catalysed by phosphopantothenoylcysteine decarboxylase / phosphopantothenate---cysteine ligase: Spea_3838.
4) Pantetheine 4'-phosphate <=> Dephospho-CoA. ATP + Pantetheine 4'-phosphate <=> Diphosphate + Dephospho-CoA (R03035, EC 2.7.7.3). Catalysed by pantetheine-phosphate adenylyltransferase: Spea_4107.
5) Dephospho-CoA <=> CoA. ATP + Dephospho-CoA <=> ADP + CoA (R00130, EC 2.7.1.24). Catalysed by dephospho-CoA kinase: Spea_0410.

Biotin biosynthesis, pimeloyl-ACP/CoA => biotin (module M00123, complete in this genome):
1) Pimeloyl-[acyl-carrier protein] <=> 8-Amino-7-oxononanoate. Pimeloyl-[acyl-carrier protein] + L-Alanine <=> 8-Amino-7-oxononanoate + Acyl-carrier protein + CO2 (R10124, EC 2.3.1.47). Catalysed by 8-amino-7-oxononanoate synthase: Spea_1802.
2) New starting compound: Pimeloyl-CoA <=> 8-Amino-7-oxononanoate. Pimeloyl-CoA + L-Alanine <=> 8-Amino-7-oxononanoate + CoA + CO2 (R03210, EC 2.3.1.47). Catalysed by 8-amino-7-oxononanoate synthase: Spea_1802.
3) 8-Amino-7-oxononanoate <=> 7,8-Diaminononanoate. S-Adenosyl-L-methionine + 8-Amino-7-oxononanoate <=> S-Adenosyl-4-methylthio-2-oxobutanoate + 7,8-Diaminononanoate (R03231, EC 2.6.1.62). Catalysed by adenosylmethionine---8-amino-7-oxononanoate aminotransferase: Spea_1800.
4) 7,8-Diaminononanoate <=> Dethiobiotin. ATP + 7,8-Diaminononanoate + CO2 <=> ADP + Orthophosphate + Dethiobiotin (R03182, EC 6.3.3.3). Catalysed by dethiobiotin synthetase: Spea_1804.
5) Dethiobiotin <=> Biotin. Dethiobiotin + Sulfur donor + 2 S-Adenosyl-L-methionine + 2 e- + 2 H+ <=> Biotin + 2 L-Methionine + 2 5'-Deoxyadenosine (R01078, EC 2.8.1.6). Catalysed by biotin synthase: Spea_1801.

Molybdenum cofactor biosynthesis, GTP => molybdenum cofactor (module M00880, complete in this genome):
1) GTP <=> (8S)-3',8-Cyclo-7,8-dihydroguanosine 5'-triphosphate. GTP + S-Adenosyl-L-methionine + Reduced acceptor <=> (8S)-3',8-Cyclo-7,8-dihydroguanosine 5'-triphosphate + 5'-Deoxyadenosine + L-Methionine + Acceptor (R09394, EC 4.1.99.22). Catalysed by GTP 3',8-cyclase: Spea_4099, Spea_4120.
2) (8S)-3',8-Cyclo-7,8-dihydroguanosine 5'-triphosphate <=> Precursor Z. (8S)-3',8-Cyclo-7,8-dihydroguanosine 5'-triphosphate + H2O <=> Precursor Z + Diphosphate (R11372, EC 4.6.1.17). Catalysed by cyclic pyranopterin monophosphate synthase: Spea_4118.
3) Precursor Z <=> Molybdopterin. Precursor Z + 2 Thiocarboxy-[sulfur-carrier protein] <=> Molybdopterin + 2 Sulfur-carrier protein (R09395, EC 2.8.1.12). Catalysed by molybdopterin synthase catalytic subunit: Spea_4116.
4) Molybdopterin <=> Adenylated molybdopterin. ATP + Molybdopterin <=> Diphosphate + Adenylated molybdopterin (R09726, EC 2.7.7.75). Catalysed by molybdopterin adenylyltransferase: Spea_4119; molybdopterin adenylyltransferase: Spea_4197.
5) Adenylated molybdopterin <=> Molybdoenzyme molybdenum cofactor. Adenylated molybdopterin + Molybdate <=> Molybdoenzyme molybdenum cofactor + AMP + H2O (R09735, EC 2.10.1.1). Catalysed by molybdopterin molybdotransferase: Spea_0128, Spea_4098.

GABA (gamma-Aminobutyrate) shunt (module M00027, complete in this genome):
1) L-Glutamate <=> 4-Aminobutanoate. L-Glutamate <=> 4-Aminobutanoate + CO2 (R00261, EC 4.1.1.15). Catalysed by glutamate decarboxylase: Spea_2953.
2) 4-Aminobutanoate <=> Succinate semialdehyde. 4-Aminobutanoate + 2-Oxoglutarate <=> Succinate semialdehyde + L-Glutamate (R01648, EC 2.6.1.19). Catalysed by 4-aminobutyrate aminotransferase / (S)-3-amino-2-methylpropionate transaminase / 5-aminovalerate transaminase: Spea_0952.
3) Succinate semialdehyde <=> Succinate. Succinate semialdehyde + NAD+ + H2O <=> Succinate + NADH + H+ (R00713, EC 1.2.1.16). Catalysed by succinate-semialdehyde dehydrogenase / glutarate-semialdehyde dehydrogenase: Spea_0951. Alternatively: Succinate semialdehyde + NADP+ + H2O <=> Succinate + NADPH + H+ (R00714, EC 1.2.1.16, 1.2.1.79). Catalysed by succinate-semialdehyde dehydrogenase / glutarate-semialdehyde dehydrogenase: Spea_0951.

Adenine ribonucleotide biosynthesis, IMP => ADP,ATP (module M00049, complete in this genome):
1) IMP <=> N6-(1,2-Dicarboxyethyl)-AMP. GTP + IMP + L-Aspartate <=> GDP + Orthophosphate + N6-(1,2-Dicarboxyethyl)-AMP (R01135, EC 6.3.4.4). Catalysed by adenylosuccinate synthase: Spea_3592.
2) N6-(1,2-Dicarboxyethyl)-AMP <=> AMP. N6-(1,2-Dicarboxyethyl)-AMP <=> Fumarate + AMP (R01083, EC 4.3.2.2). Catalysed by adenylosuccinate lyase: Spea_2540.
3) AMP <=> ADP. ATP + AMP <=> 2 ADP (R00127, EC 2.7.4.3). Catalysed by adenylate kinase: Spea_1528.
4) ADP <=> ATP. ATP + NDP <=> ADP + Nucleoside triphosphate (R00331, EC 2.7.4.6). Catalysed by nucleoside-diphosphate kinase: Spea_1498.

Polyamine biosynthesis, arginine => agmatine => putrescine => spermidine (module M00133, complete in this genome):
1) L-Arginine <=> Agmatine. L-Arginine <=> Agmatine + CO2 (R00566, EC 4.1.1.19). Catalysed by arginine decarboxylase: Spea_2480.
2) Agmatine <=> Putrescine. Agmatine + H2O <=> Putrescine + Urea (R01157, EC 3.5.3.11). Catalysed by agmatinase: Spea_2478.
3) New starting compound: S-Adenosyl-L-methionine <=> S-Adenosylmethioninamine. S-Adenosyl-L-methionine + H+ <=> S-Adenosylmethioninamine + CO2 (R00178, EC 4.1.1.50). Catalysed by S-adenosylmethionine decarboxylase: Spea_2479.
4) S-Adenosylmethioninamine + Putrescine <=> Spermidine. S-Adenosylmethioninamine + Putrescine <=> 5'-Methylthioadenosine + Spermidine (R01920, EC 2.5.1.16). Catalysed by spermidine synthase: Spea_3480.
